One subsystem of Gut microbiome atlas model msp_0645, a genome-scale metabolic model of [Clostridium] sp. CAG:452 (metagenomic species pangenome msp_0645): 11 reactions.
The model file names no subsystems; reactions are grouped by the subsystem or pathway that their identifiers have in BiGG, VMH, KEGG or MetaCyc, so a group may be only a fragment of its pathway.

1. (R)-Mevalonate:NAD+ oxidoreductase (CoA-acetylating), EC 1.1.1.88
   2 NAD + CoA + Mevalonic acid ⇌ 2 NADH + 2 H+ + HMG-CoA  (cytosol)

2. ATP:(R)-5-phosphomevalonate phosphotransferase, EC 2.7.4.2
   ATP + 5-phosphomevalonate ⇌ ADP + 5-diphosphomevalonate  (cytosol)

3. ATP:(R)-5-diphosphomevalonate carboxy-lyase (dehydrating), EC 4.1.1.33
   ATP + 5-diphosphomevalonate → ADP + Phosphate + CO2 + Isopentenyldiphosphate  (cytosol)

4. Isopentenyl-diphosphate delta3-delta2-isomerase, EC 5.3.3.2
   Isopentenyldiphosphate ⇌ DMAPP  (cytosol)

5. Dimethylallyl-diphosphate:isopentenyl-diphosphate, EC 2.5.1.1, 2.5.1.10, 2.5.1.29
   Isopentenyldiphosphate + DMAPP → PPi + Geranyldiphosphate  (cytosol)

6. Geranyl-diphosphate:isopentenyl-diphosphate geranyltrans-transferase, EC 2.5.1.1, 2.5.1.10, 2.5.1.29
   Isopentenyldiphosphate + Geranyldiphosphate → PPi + Farnesyldiphosphate  (cytosol)

7. Hexaprenyl-pyrophosphate-synthase, EC 2.5.1.83
   3 Isopentenyldiphosphate + Farnesyldiphosphate → 3 PPi + all-trans-Hexaprenyl diphosphate  (cytosol)

8. di-trans,poly-cis-Decaprenyl-diphosphate:isopentenyl-diphosphate, EC 2.5.1.31
   7 Isopentenyldiphosphate + trans,trans,cis-Geranylgeranyl diphosphate → 7 PPi + Bactoprenyl diphosphate  (cytosol)

9. (E)-4-hydroxy-3-methylbut-2-en-1-yl-diphosphate:oxidized ferredoxinoxidoreductase (hydrating), EC 1.17.7.1
   2-C-methyl-D-erythritol2-4-cyclodiphosphate + 2 Reducedferredoxin ⇌ H2O + 1-Hydroxy-2-methyl-2-butenyl 4-diphosphate + 2 Oxidizedferredoxin  (cytosol)

10. isopentenyl-diphosphate:NAD(P)+ oxidoreductase, EC 1.17.1.2
   NADPH + H+ + 1-Hydroxy-2-methyl-2-butenyl 4-diphosphate → H2O + NADP + Isopentenyldiphosphate  (cytosol)

11. 1-hydroxy-2-methyl-2-(E)-butenyl 4-diphosphate reductase (dmpp), EC 1.17.1.2
   NADH + H+ + 1-Hydroxy-2-methyl-2-butenyl 4-diphosphate → H2O + NAD + DMAPP  (cytosol)

Subsystem: Terpenoid backbone biosynthesis